Reactions with no subsystem in Lactobacillus brevis (strain ATCC 367 / JCM 1170) (part 2 of 4)
Subsystem of Path2Models BMID000000140614, a genome-scale metabolic model of Lactobacillus brevis (strain ATCC 367 / JCM 1170). It holds 559 reactions and 305 genes.

155. MNXR64079_i, EC 1.1.1.100
   H(+) + a cis,cis-delta17,29-3-oxo-C48:2-[acp] + NADPH ⇌ a cis,cis-delta17,29-3-hydroxyC48:2-[acp] + NADP(+)  (intracellular)
   Genes: MetaCyc_GJ8S_166_MONOMER or MetaCyc_GJ8S_330_MONOMER or MetaCyc_GJ8S_932_MONOMER or MetaCyc_GJ8S_1802_MONOMER or MetaCyc_GJ8S_2241_MONOMER

156. MNXR64035_i, EC 1.1.1.100
   H(+) + a cis-delta9-3-oxo-C28:1-[acp] + NADPH ⇌ a cis-delta9-3-hydroxyC28:1-[acp] + NADP(+)  (intracellular)
   Genes: MetaCyc_GJ8S_166_MONOMER or MetaCyc_GJ8S_330_MONOMER or MetaCyc_GJ8S_932_MONOMER or MetaCyc_GJ8S_1802_MONOMER or MetaCyc_GJ8S_2241_MONOMER

157. MNXR64021_i, EC 1.1.1.100
   H(+) + a cis-delta11-3-oxo-C30:1-[acp] + NADPH ⇌ a cis-delta11-3-hydroxyC30:1-[acp] + NADP(+)  (intracellular)
   Genes: MetaCyc_GJ8S_166_MONOMER or MetaCyc_GJ8S_330_MONOMER or MetaCyc_GJ8S_932_MONOMER or MetaCyc_GJ8S_1802_MONOMER or MetaCyc_GJ8S_2241_MONOMER

158. MNXR64043_i, EC 1.1.1.100
   H(+) + a cis-delta21-3-oxo-C40:1-[acp] + NADPH ⇌ a cis-delta21-3-hydroxyC40:1-[acp] + NADP(+)  (intracellular)
   Genes: MetaCyc_GJ8S_166_MONOMER or MetaCyc_GJ8S_330_MONOMER or MetaCyc_GJ8S_932_MONOMER or MetaCyc_GJ8S_1802_MONOMER or MetaCyc_GJ8S_2241_MONOMER

159. MNXR64012_i, EC 1.1.1.100
   H(+) + a cis-delta19-3-oxo-C38:1-[acp] + NADPH ⇌ a cis-delta19-3-hydroxyC38:1-[acp] + NADP(+)  (intracellular)
   Genes: MetaCyc_GJ8S_166_MONOMER or MetaCyc_GJ8S_330_MONOMER or MetaCyc_GJ8S_932_MONOMER or MetaCyc_GJ8S_1802_MONOMER or MetaCyc_GJ8S_2241_MONOMER

160. MNXR64031_i, EC 1.1.1.100
   H(+) + a cis,cis-delta13,25-3-oxo-C44:2-[acp] + NADPH ⇌ a cis,cis-delta13,25-3-hydroxyC44:2-[acp] + NADP(+)  (intracellular)
   Genes: MetaCyc_GJ8S_166_MONOMER or MetaCyc_GJ8S_330_MONOMER or MetaCyc_GJ8S_932_MONOMER or MetaCyc_GJ8S_1802_MONOMER or MetaCyc_GJ8S_2241_MONOMER

161. MNXR23892_i, EC 1.1.1.100
   H(+) + a 3-oxo-cis-vaccenoyl-[acp] + NADPH ⇌ a (R)-3-hydroxy-cis-vaccenoyl-[acp] + NADP(+)  (intracellular)
   Genes: MetaCyc_GJ8S_166_MONOMER or MetaCyc_GJ8S_330_MONOMER or MetaCyc_GJ8S_932_MONOMER or MetaCyc_GJ8S_1802_MONOMER or MetaCyc_GJ8S_2241_MONOMER

162. MNXR23893_i, EC 4.2.1.59
   a (R)-3-hydroxy-cis-vaccenoyl-[acp] ⇌ a cis-vaccen-2-enoyl-[acp] + H2O  (intracellular)

163. MNXR20965_i, EC 1.1.1.100
   H(+) + a 3-oxo-cis-Δ7-tetradecenoyl-[acp] + NADPH ⇌ a 3R-hydroxy cis Δ7-tetradecenoyl-[acp] + NADP(+)  (intracellular)
   Genes: MetaCyc_GJ8S_166_MONOMER or MetaCyc_GJ8S_330_MONOMER or MetaCyc_GJ8S_932_MONOMER or MetaCyc_GJ8S_1802_MONOMER or MetaCyc_GJ8S_2241_MONOMER

164. MNXR20966_i, EC 4.2.1.59
   a 3R-hydroxy cis Δ7-tetradecenoyl-[acp] ⇌ a trans-Δ3-cis-Δ7-tetradecenoyl-[acp] + H2O  (intracellular)

165. MNXR20967_i, EC 1.3.1.10
   H(+) + a trans-Δ3-cis-Δ7-tetradecenoyl-[acp] + NADPH ⇌ a cis-Δ7-tetradecenoyl-[acp] + NADP(+)  (intracellular)
   Genes: MetaCyc_GJ8S_925_MONOMER

166. MNXR37316_i, EC 2.3.1.41
   a 3-oxo-cis-Δ9-hexadecenoyl-[acp] + CO(2) + holo-[acyl-carrier protein] ⇌ a cis-Δ7-tetradecenoyl-[acp] + a malonyl-[acp]  (intracellular)

167. MNXR37315_i, EC 2.3.1.41
   a 3-oxo-cis-Δ7-tetradecenoyl-[acp] + CO(2) + holo-[acyl-carrier protein] ⇌ a cis-Δ5-dodecenoyl-[acp] + a malonyl-[acp]  (intracellular)
   Genes: MetaCyc_GJ8S_935_MONOMER

168. MNXR24132_i, EC 1.3.1.10
   H(+) + a trans-Δ3-cis-Δ5-dodecenoyl-[acp] + NADPH ⇌ a cis-Δ5-dodecenoyl-[acp] + NADP(+)  (intracellular)
   Genes: MetaCyc_GJ8S_925_MONOMER

169. MNXR64085_i, EC 1.1.1.100
   H(+) + a cis,cis-delta11,29-3-oxo-C48:2-[acp] + NADPH ⇌ a cis,cis-delta11,29-3-hydroxy C48:2-[acp] + NADP(+)  (intracellular)
   Genes: MetaCyc_GJ8S_166_MONOMER or MetaCyc_GJ8S_330_MONOMER or MetaCyc_GJ8S_932_MONOMER or MetaCyc_GJ8S_1802_MONOMER or MetaCyc_GJ8S_2241_MONOMER

170. MNXR64074_i, EC 1.1.1.100
   H(+) + a cis,cis-delta21,39-3-oxo-C58:2-[acp] + NADPH ⇌ a cis,cis-delta21,39-3-hydroxyC58:2-[acp] + NADP(+)  (intracellular)
   Genes: MetaCyc_GJ8S_166_MONOMER or MetaCyc_GJ8S_330_MONOMER or MetaCyc_GJ8S_932_MONOMER or MetaCyc_GJ8S_1802_MONOMER or MetaCyc_GJ8S_2241_MONOMER

171. MNXR64040_i, EC 1.1.1.100
   H(+) + a cis,cis-delta7,19-3-oxo-C38:2-[acp] + NADPH ⇌ a cis,cis-delta7,19-3-hydroxyC38:2-[acp] + NADP(+)  (intracellular)
   Genes: MetaCyc_GJ8S_166_MONOMER or MetaCyc_GJ8S_330_MONOMER or MetaCyc_GJ8S_932_MONOMER or MetaCyc_GJ8S_1802_MONOMER or MetaCyc_GJ8S_2241_MONOMER

172. MNXR21510_i, EC 1.1.1.100
   H(+) + a 3-oxo-pimelyl-[acp] methyl ester + NADPH ⇌ a 3R-hydroxypimelyl-[acp] methyl ester + NADP(+)  (intracellular)
   Genes: MetaCyc_GJ8S_166_MONOMER or MetaCyc_GJ8S_330_MONOMER or MetaCyc_GJ8S_932_MONOMER or MetaCyc_GJ8S_1802_MONOMER or MetaCyc_GJ8S_2241_MONOMER

173. MNXR64091_i, EC 1.1.1.100
   H(+) + a cis,cis-delta19,31-3-oxo-C50:2-[acp] + NADPH ⇌ a cis,cis-delta19,31-3-hydroxyC50:2-[acp] + NADP(+)  (intracellular)
   Genes: MetaCyc_GJ8S_166_MONOMER or MetaCyc_GJ8S_330_MONOMER or MetaCyc_GJ8S_932_MONOMER or MetaCyc_GJ8S_1802_MONOMER or MetaCyc_GJ8S_2241_MONOMER

174. MNXR24442_i, EC 1.1.1.100
   NADPH + a 3-oxo-behenoyl-[acp] ⇌ NADP(+) + a (R)-3-hydroxybehenoyl-[acp]  (intracellular)
   Genes: MetaCyc_GJ8S_166_MONOMER or MetaCyc_GJ8S_330_MONOMER or MetaCyc_GJ8S_932_MONOMER or MetaCyc_GJ8S_1802_MONOMER or MetaCyc_GJ8S_2241_MONOMER

175. MNXR64024_i, EC 1.1.1.100
   H(+) + a cis,cis-delta5,23-3-oxo-C42:2-[acp] + NADPH ⇌ a cis,cis-delta5,23-3-hydroxyC42:2-[acp] + NADP(+)  (intracellular)
   Genes: MetaCyc_GJ8S_166_MONOMER or MetaCyc_GJ8S_330_MONOMER or MetaCyc_GJ8S_932_MONOMER or MetaCyc_GJ8S_1802_MONOMER or MetaCyc_GJ8S_2241_MONOMER

176. MNXR64017_i, EC 1.1.1.100
   H(+) + a cis,cis-delta15,33-3-oxo-C52:2-[acp] + NADPH ⇌ a cis,cis-delta15,33-3-hydroxy C52:2-[acp] + NADP(+)  (intracellular)
   Genes: MetaCyc_GJ8S_166_MONOMER or MetaCyc_GJ8S_330_MONOMER or MetaCyc_GJ8S_932_MONOMER or MetaCyc_GJ8S_1802_MONOMER or MetaCyc_GJ8S_2241_MONOMER

177. MNXR64080_i, EC 1.1.1.100
   H(+) + a cis-delta5-3-oxo-C24:1-[acp] + NADPH ⇌ a cis-delta5-3-hydroxyC24:1-[acp] + NADP(+)  (intracellular)
   Genes: MetaCyc_GJ8S_166_MONOMER or MetaCyc_GJ8S_330_MONOMER or MetaCyc_GJ8S_932_MONOMER or MetaCyc_GJ8S_1802_MONOMER or MetaCyc_GJ8S_2241_MONOMER

178. MNXR64056_i, EC 1.1.1.100
   H(+) + a cis,cis-delta7,25-3-oxo-C44:2-[acp] + NADPH ⇌ a cis,cis-delta7,25-3-hydroxyC44:2-[acp] + NADP(+)  (intracellular)
   Genes: MetaCyc_GJ8S_166_MONOMER or MetaCyc_GJ8S_330_MONOMER or MetaCyc_GJ8S_932_MONOMER or MetaCyc_GJ8S_1802_MONOMER or MetaCyc_GJ8S_2241_MONOMER

179. MNXR62742_i, EC 1.1.1.100
   H(+) + NADPH + a 3-oxo-docosapentaenoyl [acp] ⇌ NADP(+) + 3R-hydroxy-docosapentaenoyl [acp]  (intracellular)
   Genes: MetaCyc_GJ8S_166_MONOMER or MetaCyc_GJ8S_330_MONOMER or MetaCyc_GJ8S_932_MONOMER or MetaCyc_GJ8S_1802_MONOMER or MetaCyc_GJ8S_2241_MONOMER

180. MNXR20969_i, EC 1.1.1.100
   H(+) + a 3-oxo-cis-Δ9-hexadecenoyl-[acp] + NADPH ⇌ a 3R-hydroxy cis Δ9-hexadecenoyl-[acp] + NADP(+)  (intracellular)
   Genes: MetaCyc_GJ8S_166_MONOMER or MetaCyc_GJ8S_330_MONOMER or MetaCyc_GJ8S_932_MONOMER or MetaCyc_GJ8S_1802_MONOMER or MetaCyc_GJ8S_2241_MONOMER

181. MNXR20970_i, EC 4.2.1.59
   a 3R-hydroxy cis Δ9-hexadecenoyl-[acp] ⇌ a trans-Δ3-cis-Δ9-hexadecenoyl-[acp] + H2O  (intracellular)

182. MNXR20971_i, EC 1.3.1.10
   H(+) + a trans-Δ3-cis-Δ9-hexadecenoyl-[acp] + NADPH ⇌ NADP(+) + a palmitoleoyl-[acp]  (intracellular)
   Genes: MetaCyc_GJ8S_925_MONOMER

183. MNXR62733_i, EC 1.1.1.100
   H(+) + NADPH + 3-oxo-eicosatrienoyl-CoA ⇌ NADP(+) + 3-hydroxy-eicosatrienoyl-CoA  (intracellular)
   Genes: MetaCyc_GJ8S_166_MONOMER or MetaCyc_GJ8S_330_MONOMER or MetaCyc_GJ8S_932_MONOMER or MetaCyc_GJ8S_1802_MONOMER or MetaCyc_GJ8S_2241_MONOMER

184. MNXR23861_i, EC 1.1.1.100
   H(+) + NADPH + an acetoacetyl-[acp] ⇌ NADP(+) + a (R)-3-hydroxybutanoyl-[acp]  (intracellular)
   Genes: MetaCyc_GJ8S_166_MONOMER or MetaCyc_GJ8S_330_MONOMER or MetaCyc_GJ8S_932_MONOMER or MetaCyc_GJ8S_1802_MONOMER or MetaCyc_GJ8S_2241_MONOMER

185. MNXR20006_i, EC 4.2.1.59
   H2O + a crotonyl-[acp] ⇌ a (R)-3-hydroxybutanoyl-[acp]  (intracellular)

186. MNXR64075_i, EC 1.1.1.100
   H(+) + a cis,cis-delta11,23-3-oxo-C42:2-[acp] + NADPH ⇌ a cis,cis-delta11,23-3-hydroxyC42:2-[acp] + NADP(+)  (intracellular)
   Genes: MetaCyc_GJ8S_166_MONOMER or MetaCyc_GJ8S_330_MONOMER or MetaCyc_GJ8S_932_MONOMER or MetaCyc_GJ8S_1802_MONOMER or MetaCyc_GJ8S_2241_MONOMER

187. MNXR64058_i, EC 1.1.1.100
   H(+) + a cis,cis-delta5,17-3-oxo-C36:2-[acp] + NADPH ⇌ a cis,cis-delta5,17-3-hydroxyC36:2[acp] + NADP(+)  (intracellular)
   Genes: MetaCyc_GJ8S_166_MONOMER or MetaCyc_GJ8S_330_MONOMER or MetaCyc_GJ8S_932_MONOMER or MetaCyc_GJ8S_1802_MONOMER or MetaCyc_GJ8S_2241_MONOMER

188. MNXR64025_i, EC 1.1.1.100
   H(+) + a cis,cis-delta17,35-3-oxo-C54:2-[acp] + NADPH ⇌ a cis,cis-delta17,35-3-hydroxyC54:2-[acp] + NADP(+)  (intracellular)
   Genes: MetaCyc_GJ8S_166_MONOMER or MetaCyc_GJ8S_330_MONOMER or MetaCyc_GJ8S_932_MONOMER or MetaCyc_GJ8S_1802_MONOMER or MetaCyc_GJ8S_2241_MONOMER

189. MNXR64037_i, EC 1.1.1.100
   H(+) + a cis,cis-delta9,21-3-oxo-C40:2-[acp] + NADPH ⇌ a cis,cis-delta9,21-3-hydroxyC40:2-[acp] + NADP(+)  (intracellular)
   Genes: MetaCyc_GJ8S_166_MONOMER or MetaCyc_GJ8S_330_MONOMER or MetaCyc_GJ8S_932_MONOMER or MetaCyc_GJ8S_1802_MONOMER or MetaCyc_GJ8S_2241_MONOMER

190. MNXR64011_i, EC 1.1.1.100
   H(+) + a cis,cis-delta13,31-3-oxo-C50:2-[acp] + NADPH ⇌ a cis,cis-delta13,31-3-hydroxy C50:2-[acp] + NADP(+)  (intracellular)
   Genes: MetaCyc_GJ8S_166_MONOMER or MetaCyc_GJ8S_330_MONOMER or MetaCyc_GJ8S_932_MONOMER or MetaCyc_GJ8S_1802_MONOMER or MetaCyc_GJ8S_2241_MONOMER

191. MNXR24130_i, EC 1.1.1.100
   H(+) + a 3-oxo-cis-Δ5-dodecenoyl-[acp] + NADPH ⇌ a 3R-hydroxy cis Δ5-dodecenoyl-[acp] + NADP(+)  (intracellular)
   Genes: MetaCyc_GJ8S_166_MONOMER or MetaCyc_GJ8S_330_MONOMER or MetaCyc_GJ8S_932_MONOMER or MetaCyc_GJ8S_1802_MONOMER or MetaCyc_GJ8S_2241_MONOMER

192. MNXR24131_i, EC 4.2.1.59
   a trans-Δ3-cis-Δ5-dodecenoyl-[acp] + H2O ⇌ a 3R-hydroxy cis Δ5-dodecenoyl-[acp]  (intracellular)

193. MNXR23878_i, EC 1.1.1.100
   H(+) + NADPH + a 3-oxo-myristoyl-[acp] ⇌ NADP(+) + an (3R)-3-hydroxymyristoyl-[acp]  (intracellular)
   Genes: MetaCyc_GJ8S_166_MONOMER or MetaCyc_GJ8S_330_MONOMER or MetaCyc_GJ8S_932_MONOMER or MetaCyc_GJ8S_1802_MONOMER or MetaCyc_GJ8S_2241_MONOMER

194. MNXR23879_i, EC 4.2.1.59
   H2O + a trans tetradec-2-enoyl-[acp] ⇌ an (3R)-3-hydroxymyristoyl-[acp]  (intracellular)
   Genes: MetaCyc_GJ8S_929_MONOMER or MetaCyc_GJ8S_937_MONOMER

195. MNXR64052_i, EC 1.1.1.100
   H(+) + a cis-delta7-3-oxo-C26:1-[acp] + NADPH ⇌ a cis-delta7-3-hydroxyC26:1-[acp] + NADP(+)  (intracellular)
   Genes: MetaCyc_GJ8S_166_MONOMER or MetaCyc_GJ8S_330_MONOMER or MetaCyc_GJ8S_932_MONOMER or MetaCyc_GJ8S_1802_MONOMER or MetaCyc_GJ8S_2241_MONOMER

196. MNXR64073_i, EC 1.1.1.100
   H(+) + a cis,cis-delta9,27-3-oxo-C46:2-[acp] + NADPH ⇌ a cis,cis-delta9,27-3-hydroxyC46:2-[acp] + NADP(+)  (intracellular)
   Genes: MetaCyc_GJ8S_166_MONOMER or MetaCyc_GJ8S_330_MONOMER or MetaCyc_GJ8S_932_MONOMER or MetaCyc_GJ8S_1802_MONOMER or MetaCyc_GJ8S_2241_MONOMER

197. MNXR64065_i, EC 1.1.1.100
   H(+) + a cis,cis-delta15,27-3-oxo-C46:2-[acp] + NADPH ⇌ a cis,cis-delta15,27-3-hydroxyC46:2-[acp] + NADP(+)  (intracellular)
   Genes: MetaCyc_GJ8S_166_MONOMER or MetaCyc_GJ8S_330_MONOMER or MetaCyc_GJ8S_932_MONOMER or MetaCyc_GJ8S_1802_MONOMER or MetaCyc_GJ8S_2241_MONOMER

198. MNXR64059_i, EC 1.1.1.100
   H(+) + a cis,cis-delta19,37-3-oxo-C56:2-[acp] + NADPH ⇌ a cis,cis-delta19,37-3-hydroxy-C56:2-[acp] + NADP(+)  (intracellular)
   Genes: MetaCyc_GJ8S_166_MONOMER or MetaCyc_GJ8S_330_MONOMER or MetaCyc_GJ8S_932_MONOMER or MetaCyc_GJ8S_1802_MONOMER or MetaCyc_GJ8S_2241_MONOMER

199. MNXR64051_i, EC 1.1.1.100
   H(+) + a cis-delta15-3-oxo-C34:1-[acp] + NADPH ⇌ a cis-delta15-3-hydroxyC34:1-[acp] + NADP(+)  (intracellular)
   Genes: MetaCyc_GJ8S_166_MONOMER or MetaCyc_GJ8S_330_MONOMER or MetaCyc_GJ8S_932_MONOMER or MetaCyc_GJ8S_1802_MONOMER or MetaCyc_GJ8S_2241_MONOMER

200. MNXR64039_i, EC 1.1.1.100
   H(+) + a cis-delta13-3-oxo-C32:1-[acp] + NADPH ⇌ a cis-delta13-3-hydroxyC32:1-[acp] + NADP(+)  (intracellular)
   Genes: MetaCyc_GJ8S_166_MONOMER or MetaCyc_GJ8S_330_MONOMER or MetaCyc_GJ8S_932_MONOMER or MetaCyc_GJ8S_1802_MONOMER or MetaCyc_GJ8S_2241_MONOMER

201. MNXR23888_i, EC 1.1.1.100
   H(+) + a 3-oxo-petroslinoyl-[acp] + NADPH ⇌ a (R)-3-hydroxypetroselinoyl-[acp] + NADP(+)  (intracellular)
   Genes: MetaCyc_GJ8S_166_MONOMER or MetaCyc_GJ8S_330_MONOMER or MetaCyc_GJ8S_932_MONOMER or MetaCyc_GJ8S_1802_MONOMER or MetaCyc_GJ8S_2241_MONOMER

202. MNXR19616_i, EC 1.1.1.100
   H(+) + NADPH + a 3-oxoacyl-[acp] ⇌ NADP(+) + a (3R)-3-hydroxyacyl-[acyl-carrier protein]  (intracellular)
   Genes: MetaCyc_GJ8S_166_MONOMER or MetaCyc_GJ8S_330_MONOMER or MetaCyc_GJ8S_932_MONOMER or MetaCyc_GJ8S_1802_MONOMER or MetaCyc_GJ8S_2241_MONOMER

203. MNXR19611_i, EC 4.2.1.59
   H2O + a trans-2-enoyl-[acyl-carrier protein] ⇌ a (3R)-3-hydroxyacyl-[acyl-carrier protein]  (intracellular)

204. MNXR21506_i, EC 1.1.1.100
   H(+) + a 3-oxo-glutaryl-[acp] methyl ester + NADPH ⇌ a 3R-hydroxyglutaryl-[acp] methyl ester + NADP(+)  (intracellular)

205. MNXR62989_i, EC 1.1.1.100
   H(+) + NADPH + 3-oxo-docosapentaenoyl-CoA ⇌ NADP(+) + 3-hydroxy-docosapentaenoyl-CoA  (intracellular)
   Genes: MetaCyc_GJ8S_166_MONOMER or MetaCyc_GJ8S_330_MONOMER or MetaCyc_GJ8S_932_MONOMER or MetaCyc_GJ8S_1802_MONOMER or MetaCyc_GJ8S_2241_MONOMER

206. MNXR63284_i, EC 1.1.1.36
   H(+) + NADPH + acetoacetyl-CoA ⇌ (R)-3-hydroxybutanoyl-CoA(4-) + NADP(+)  (intracellular)
   Genes: MetaCyc_GJ8S_932_MONOMER

207. MNXR24314_i, EC 1.1.1.-
   H(+) + 3-hydroxypropanal + NADPH ⇌ propane-1,3-diol + NADP(+)  (intracellular)
   Genes: MetaCyc_GJ8S_2191_MONOMER

208. MNXR5632_i, EC 1.1.1.-, 1.1.1.42
   H(+) + oxalatosuccinate(3-) + NADPH ⇌ D-threo-isocitrate(3-) + NADP(+)  (intracellular)

209. MNXR3069_i, EC 1.1.1.42
   D-threo-isocitrate(3-) + NADP(+) ⇌ CO(2) + 2-oxoglutarate + NADPH  (intracellular)

210. MNXR61625_i
   CoA + 2-oxoglutarate + NAD(+) ⇌ NADH(2-) + CO(2) + succinyl-CoA  (intracellular)
   Genes: MetaCyc_GJ8S_1407_MONOMER

211. MNXR63852_i, EC 2.3.1.61
   H(+) + a [2-oxoglutarate dehydrogenase E2 protein] N6-dihydrolipoyl-L-lysine + succinyl-CoA ⇌ CoA + a [2-oxoglutarate dehydrogenase E2 protein] N6-S-succinyldihydrolipoyl-L-lysine  (intracellular)

212. MNXR19607_i, EC 1.2.4.2
   2 H(+) + a [2-oxoglutarate dehydrogenase E2 protein] N6-lipoyl-L-lysine + 2-oxoglutarate ⇌ a [2-oxoglutarate dehydrogenase E2 protein] N6-S-succinyldihydrolipoyl-L-lysine + CO(2)  (intracellular)
   Genes: MetaCyc_GJ8S_967_MONOMER

213. MNXR63289_i
   H(+) + 2-acetyllactate + an oxidized electron acceptor ⇌ CO(2) + butane-2,3-dione + AH2  (intracellular)

214. MNXR57578_i, EC 4.1.99.19
   2 H(+) + 2-iminoacetate + 5'-deoxyadenosine + L-methionine zwitterion + 4-methylphenol + an oxidized electron acceptor ⇌ S-adenosyl-L-methionine + AH2 + L-tyrosine zwitterion  (intracellular)

215. MNXR62000_i
   pyruvate + AH2 ⇌ (S)-lactate + an oxidized electron acceptor  (intracellular)
   Genes: MetaCyc_GJ8S_514_MONOMER

216. MNXR62055_i, EC 1.14.-.-
   H2O + 3-demethylubiquinol-8 + an oxidized electron acceptor ⇌ 5-methoxy-2-methyl-3-octaprenylhydroquinone + AH2 + dioxygen  (intracellular)

217. MNXR36762_i, EC 2.1.1.201
   H(+) + 5-methoxy-2-methyl-3-octaprenylhydroquinone + S-adenosyl-L-homocysteine ⇌ S-adenosyl-L-methionine + 6-methoxy-2-octaprenylhydroquinone  (intracellular)
   Genes: MetaCyc_GJ8S_1920_MONOMER

218. S-adenosyl-L-methionine:fluoride adenosyltransferase, EC 2.5.1.63
   5'-deoxy-5'-fluoroadenosine + L-methionine zwitterion ⇌ S-adenosyl-L-methionine + fluoride  (intracellular)

219. MNXR24277_i
   S-adenosyl-L-homocysteine + a methylated ribosomal protein L11 ⇌ S-adenosyl-L-methionine + a non-methylated ribosomal protein L11  (intracellular)
   Genes: MetaCyc_GJ8S_725_MONOMER

220. MNXR49698_i, EC 2.1.1.-
   S-adenosyl-L-homocysteine + a methylated methyl acceptor ⇌ S-adenosyl-L-methionine + a demethylated methyl acceptor  (intracellular)

221. MNXR1632_i, EC 2.1.1.64
   H(+) + S-adenosyl-L-homocysteine + ubiquinol-8 ⇌ S-adenosyl-L-methionine + 3-demethylubiquinol-8  (intracellular)

222. MNXR57577_i, EC 4.1.99.17
   3 H(+) + 5'-deoxyadenosine + formate + L-methionine zwitterion + 4-amino-2-methyl-5-phosphonatomethylpyrimidine(2-) + carbon monoxide ⇌ S-adenosyl-L-methionine + 5-amino-1-(5-phosphonato-D-ribosyl)imidazol-3-ium  (intracellular)

223. MNXR24120_i, EC 2.4.99.17
   2 H(+) + an epoxyqueuosine34 in tRNA + adenine + L-methionine zwitterion ⇌ a 7-aminomethyl-7-deazaguanosine34 in tRNA + S-adenosyl-L-methionine  (intracellular)
   Genes: MetaCyc_GJ8S_1229_MONOMER

224. MNXR63854_i, EC 2.4.2.29
   7-ammoniomethyl-7-deazaguanine + a guanine34 in tRNA ⇌ a 7-aminomethyl-7-deazaguanosine34 in tRNA + guanine  (intracellular)
   Genes: MetaCyc_GJ8S_1228_MONOMER

225. MNXR24172_i, EC 3.2.2.1
   H2O + guanosine ⇌ aldehydo-D-ribose + guanine  (intracellular)
   Genes: MetaCyc_GJ8S_403_MONOMER

226. MNXR22786_i
   H(+) + ribose-1-arsenate + dihydrolipoate ⇌ lipoate + aldehydo-D-ribose + arsenite(1-)  (intracellular)
   Genes: MetaCyc_GJ8S_367_MONOMER or MetaCyc_GJ8S_1148_MONOMER or MetaCyc_GJ8S_2140_MONOMER

227. MNXR20082_i, EC 3.2.2.7
   H2O + adenosine ⇌ adenine + aldehydo-D-ribose  (intracellular)
   Genes: MetaCyc_GJ8S_2069_MONOMER

228. MNXR5507_i, EC 3.2.2.-
   H2O + cytidine ⇌ aldehydo-D-ribose + cytosine  (intracellular)

229. MNXR6175_i, EC 3.2.2.3
   H2O + uridine ⇌ uracil + aldehydo-D-ribose  (intracellular)

230. MNXR24255_i
   beta-D-ribose ⇌ aldehydo-D-ribose  (intracellular)

231. MNXR62118_i, EC 2.7.1.15
   H(+) + ADP + D-ribose 5-phosphate ⇌ aldehydo-D-ribose + ATP  (intracellular)
   Genes: MetaCyc_GJ8S_1421_MONOMER

232. MNXR24137_i, EC 3.2.2.27
   uracil + an AP(apurinic or apyrimidinic) site created by glycosylic bond cleavage ⇌ a DNA with uracil  (intracellular)
   Genes: MetaCyc_GJ8S_461_MONOMER or MetaCyc_GJ8S_673_MONOMER

233. MNXR21687_i, EC 2.4.2.1
   5'-deoxy-5'-fluoroadenosine + phosphate ⇌ 5-fluoro-5-deoxy-D-ribose-1-phosphate + adenine  (intracellular)
   Genes: MetaCyc_GJ8S_1593_MONOMER

234. MNXR21688_i, EC 5.3.1.-
   5-fluoro-5-deoxy-D-ribose-1-phosphate ⇌ 5-fluoro-5-deoxy-d-ribulose-1-phosphate  (intracellular)

235. MNXR21689_i
   fluoroacetaldehyde + glycerone phosphate ⇌ 5-fluoro-5-deoxy-d-ribulose-1-phosphate  (intracellular)

236. MNXR21667_i, EC 2.4.2.1
   5'-chloro-5'-deoxyadenosine + phosphate ⇌ 5-chloro-5-deoxyribose 1-phosphate + adenine  (intracellular)
   Genes: MetaCyc_GJ8S_1593_MONOMER

237. MNXR24028_i, EC 1.20.4.1
   H2O + arsenite(1-) + an oxidized glutaredoxin ⇌ a reduced glutaredoxin + arsenate(2-)  (intracellular)
   Genes: MetaCyc_GJ8S_367_MONOMER or MetaCyc_GJ8S_1148_MONOMER or MetaCyc_GJ8S_2140_MONOMER

238. MNXR20655_i, EC 1.8.4.-
   2 glutathione + an oxidized glutaredoxin ⇌ glutathione disulfide(2-) + a reduced glutaredoxin  (intracellular)

239. MNXR37677_i, EC 2.4.2.1
   purine ribonucleoside + arsenate(2-) ⇌ ribose-1-arsenate + purine nucleobase  (intracellular)
   Genes: MetaCyc_GJ8S_1593_MONOMER

240. RXN-14029
   a purine 2'-deoxyribonucleoside: + phosphate ⇌ purine nucleobase + 2-deoxy-alpha-D-ribose 1-phosphate(2-)  (intracellular)
   Genes: MetaCyc_GJ8S_1593_MONOMER

241. MNXR37237_i, EC 2.4.2.1
   purine ribonucleoside + phosphate ⇌ alpha-D-ribose 1-phosphate(2-) + purine nucleobase  (intracellular)
   Genes: MetaCyc_GJ8S_1593_MONOMER

242. MNXR62751_i, EC 3.5.1.-
   H2O + a [lipoyl-carrier protein] N6-lipoyl-L-lysine ⇌ lipoate + lipoylprotein  (intracellular)

243. MNXR24114_i, EC 2.7.7.63
   H(+) + an apo glycine-cleavage complex H protein + lipoate + ATP ⇌ diphosphate(3-) + AMP + a [glycine-cleavage complex H protein] N6-lipoyl-L-lysine  (intracellular)
   Genes: MetaCyc_GJ8S_180_MONOMER or MetaCyc_GJ8S_483_MONOMER or MetaCyc_GJ8S_1647_MONOMER or MetaCyc_GJ8S_1950_MONOMER

244. MNXR62752_i, EC 2.3.1.200
   a [lipoyl-carrier protein] N6-lipoyl-L-lysine + glycine cleavage system lipoyl carrier ⇌ a [glycine-cleavage complex H protein] N6-lipoyl-L-lysine + lipoylprotein  (intracellular)

245. MNXR62758_i, EC 2.7.7.63
   AMP + a [glycine-cleavage complex H protein] N6-lipoyl-L-lysine ⇌ an apo glycine-cleavage complex H protein + lipoyl-AMP(1-)  (intracellular)
   Genes: MetaCyc_GJ8S_180_MONOMER or MetaCyc_GJ8S_483_MONOMER or MetaCyc_GJ8S_1647_MONOMER or MetaCyc_GJ8S_1950_MONOMER

246. MNXR63595_i, EC 2.7.7.63
   AMP + a [lipoyl-carrier protein] N6-lipoyl-L-lysine ⇌ lipoyl-AMP(1-) + lipoylprotein  (intracellular)
   Genes: MetaCyc_GJ8S_180_MONOMER or MetaCyc_GJ8S_483_MONOMER or MetaCyc_GJ8S_1647_MONOMER or MetaCyc_GJ8S_1950_MONOMER

247. MNXR2010_i, EC 6.2.1.3
   diphosphate(3-) + AMP + oleoyl-CoA(4-) ⇌ CoA + ATP + oleate  (intracellular)
   Genes: MetaCyc_GJ8S_67_MONOMER

248. MNXR22988_i, EC 6.2.1.3
   diphosphate(3-) + AMP + acyl-CoA ⇌ CoA + ATP + oleate  (intracellular)
   Genes: MetaCyc_GJ8S_67_MONOMER

249. MNXR36854_i, EC 3.1.2.14
   H2O + an oleoyl-[acp] ⇌ oleate + holo-[acyl-carrier protein]  (intracellular)

250. MNXR64009_i, EC 2.3.1.41
   a cis-delta17-C36:1-[acp] + a malonyl-[acp] ⇌ a cis-delta19-3-oxo-C38:1-[acp] + CO(2) + holo-[acyl-carrier protein]  (intracellular)
   Genes: MetaCyc_GJ8S_935_MONOMER

251. MNXR64020_i, EC 2.3.1.41
   a cis-delta11-3-oxo-C30:1-[acp] + CO(2) + holo-[acyl-carrier protein] ⇌ a cis-delta9-C28:1-[acp] + a malonyl-[acp]  (intracellular)
   Genes: MetaCyc_GJ8S_935_MONOMER

252. MNXR64045_i, EC 2.3.1.41
   a cis-delta5-C24:1-[acp] + a malonyl-[acp] ⇌ a cis-delta7-3-oxo-C26:1-[acp] + CO(2) + holo-[acyl-carrier protein]  (intracellular)
   Genes: MetaCyc_GJ8S_935_MONOMER

253. MNXR37885_i, EC 2.3.1.41
   CO(2) + a 3-oxo-palmitoyl-[acp] + holo-[acyl-carrier protein] ⇌ a myristoyl-[acp] + a malonyl-[acp]  (intracellular)
   Genes: MetaCyc_GJ8S_935_MONOMER

254. MNXR64034_i, EC 2.3.1.41
   a cis-delta11-C30:1-[acp] + a malonyl-[acp] ⇌ a cis-delta13-3-oxo-C32:1-[acp] + CO(2) + holo-[acyl-carrier protein]  (intracellular)
   Genes: MetaCyc_GJ8S_935_MONOMER

255. MNXR64047_i, EC 2.3.1.41
   a cis-delta13-C32:1-[acp] + a malonyl-[acp] ⇌ a cis-delta15-3-oxo-C34:1-[acp] + CO(2) + holo-[acyl-carrier protein]  (intracellular)
   Genes: MetaCyc_GJ8S_935_MONOMER

256. MNXR64038_i, EC 2.3.1.41
   a cis-docos-3-enoyl-[acp] + a malonyl-[acp] ⇌ a cis-delta5-3-oxo-C24:1-[acp] + CO(2) + holo-[acyl-carrier protein]  (intracellular)
   Genes: MetaCyc_GJ8S_935_MONOMER

257. MNXR36837_i, EC 2.3.1.41
   CO(2) + a 3-oxoacyl-[acp] + holo-[acyl-carrier protein] ⇌ a 2,3,4-saturated fatty acyl-[acp] + a malonyl-[acp]  (intracellular)
   Genes: MetaCyc_GJ8S_931_MONOMER or MetaCyc_GJ8S_935_MONOMER

258. MNXR20331_i, EC 1.3.1.10
   H(+) + a trans-2-enoyl-[acyl-carrier protein] + NADPH ⇌ NADP(+) + a 2,3,4-saturated fatty acyl-[acp]  (intracellular)

259. MNXR22342_i, EC 1.1.1.145
   H(+) + NADPH + 3-[(3aS,4S,7aS)-7a-methyl-1,5-dioxo-octahydro-1H-inden-4-yl]propanoyl-CoA ⇌ 5-hydroxy-3-[(3aS,4S,5R,7aS)-7a-methyl-1,5-dioxo-octahydro-1H-inden-4-yl]propanoyl-CoA + NADP(+)  (intracellular)

260. MNXR62680_i, EC 1.3.99.-
   AH2 + (2E)-3-[(3aS,4S,5R,7aS)-5-hydroxy-7a-methyl-1-oxo-octahydro-1H-inden-4-yl]prop-2-enoyl-CoA ⇌ 5-hydroxy-3-[(3aS,4S,5R,7aS)-7a-methyl-1,5-dioxo-octahydro-1H-inden-4-yl]propanoyl-CoA + an oxidized electron acceptor  (intracellular)

261. donor:hydrogen-peroxide oxidoreductase, EC 1.11.1.16, 1.11.1.21, 1.11.1.7
   2 H2O + an oxidized electron acceptor ⇌ hydrogen peroxide + AH2  (intracellular)
   Genes: MetaCyc_GJ8S_906_MONOMER

262. MNXR24381_i, EC 1.3.1.-
   a (1'-hydroxy-3',5'-dioxo-2'-(3''-oxobutanoyl)cyclohexyl)-3,5-dioxohexanethioate-[PKS-acp] + NADPH ⇌ a (1',5'-dihydroxy-3'-oxo-2'-(3''-oxobutanoyl)cyclohexyl)-3,5-dioxohexanethioate-[PKS-acp] + NADP(+)  (intracellular)
   Genes: MetaCyc_GJ8S_114_MONOMER or MetaCyc_GJ8S_196_MONOMER or MetaCyc_GJ8S_272_MONOMER or MetaCyc_GJ8S_866_MONOMER or MetaCyc_GJ8S_867_MONOMER or MetaCyc_GJ8S_1188_MONOMER or MetaCyc_GJ8S_1844_MONOMER or MetaCyc_GJ8S_1975_MONOMER or MetaCyc_GJ8S_2110_MONOMER

263. MNXR21512_i, EC 1.3.1.10
   H(+) + an enoylpimelyl-[acp] methyl ester + NADPH ⇌ a pimelyl-[acp] methyl ester + NADP(+)  (intracellular)
   Genes: MetaCyc_GJ8S_925_MONOMER

264. Acyl-[acyl-carrier protein]:NADP+ oxidoreductase, EC 1.3.1.10, 1.3.1.39
   H(+) + a trans-2-enoyl-[acyl-carrier protein] + NADPH ⇌ NADP(+) + acyl-[acyl-carrier protein]  (intracellular)
   Genes: MetaCyc_GJ8S_925_MONOMER

265. MNXR61508_i, EC 2.3.1.41
   CO(2) + a 3-oxoacyl-[acp] + holo-[acyl-carrier protein] ⇌ a malonyl-[acp] + acyl-[acyl-carrier protein]  (intracellular)
   Genes: MetaCyc_GJ8S_935_MONOMER

266. MNXR37881_i, EC 2.3.1.41
   CO(2) + a 3-oxo-octanoyl-[acp] + holo-[acyl-carrier protein] ⇌ a malonyl-[acp] + a hexanoyl-[acp]  (intracellular)

267. MNXR24531_i, EC 2.3.1.41
   CoA + CO(2) + a 3-oxo-behenoyl-[acp] ⇌ icosanoyl-CoA(4-) + a malonyl-[acp]  (intracellular)
   Genes: MetaCyc_GJ8S_931_MONOMER or MetaCyc_GJ8S_935_MONOMER

268. MNXR37882_i, EC 2.3.1.41
   CO(2) + a 3-oxo-decanoyl-[acp] + holo-[acyl-carrier protein] ⇌ an octanoyl-[acp] + a malonyl-[acp]  (intracellular)

269. MNXR47463_i, EC 2.3.1.41
   CO(2) + an acetoacetyl-[acp] + holo-[acyl-carrier protein] ⇌ acetyl-[acyl-carrier protein] + a malonyl-[acp]  (intracellular)
   Genes: MetaCyc_GJ8S_931_MONOMER

270. MNXR64018_i, EC 2.3.1.41
   a cis-delta19-C38:1-[acp] + a malonyl-[acp] ⇌ a cis-delta21-3-oxo-C40:1-[acp] + CO(2) + holo-[acyl-carrier protein]  (intracellular)

271. RXN3O-1803
   a palmitoyl-[acp] + a malonyl-[acp] ⇌ a 3-oxo-stearoyl-[acp] + CO(2) + holo-[acyl-carrier protein]  (intracellular)

272. MNXR63788_i, EC 2.3.1.41
   H(+) + a palmitoyl-[acp] + malonyl-CoA ⇌ a 3-oxo-stearoyl-[acp] + CoA + CO(2)  (intracellular)
   Genes: MetaCyc_GJ8S_935_MONOMER

273. MNXR63219_i
   H(+) + a 2(R)-hydroperoxy fatty acid ⇌ CO(2) + H2O + fatty aldehyde  (intracellular)

274. MNXR64144_i, EC 1.2.1.-
   H2O + fatty aldehyde + NAD(+) ⇌ 2 H(+) + NADH(2-) + a 2,3,4-saturated fatty acid  (intracellular)

275. MNXR61858_i, EC 6.2.1.3
   diphosphate(3-) + AMP + a 2,3,4-saturated fatty acyl CoA ⇌ CoA + ATP + a 2,3,4-saturated fatty acid  (intracellular)
   Genes: MetaCyc_GJ8S_67_MONOMER

276. MNXR22349_i
   NADH(2-) + H2O ⇌ (6R)-6beta-hydroxy-1,4,5,6-tetrahydronicotinamide adenine dinucleotide  (intracellular)

277. MNXR22348_i
   NADH(2-) + H2O ⇌ (6S)-6beta-hydroxy-1,4,5,6-tetrahydronicotinamide adenine dinucleotide  (intracellular)

278. MNXR26379_i, EC 1.17.1.4
   2 H(+) + NADH(2-) + urate ⇌ 9H-xanthine + H2O + NAD(+)  (intracellular)

279. acetyl-CoA:acetoin O-acetyltransferase, EC 2.3.1.190
   H(+) + NADH(2-) + acetyl-CoA(4-) + acetaldehyde ⇌ CoA + acetoin + NAD(+)  (intracellular)
   Genes: MetaCyc_GJ8S_1409_MONOMER or MetaCyc_GJ8S_1410_MONOMER

280. Dihydrolipoamide:NAD+ oxidoreductase, EC 1.8.1.4
   H(+) + NADH(2-) + lipoamide ⇌ (R)-dihydrolipoamide + NAD(+)  (intracellular)
   Genes: MetaCyc_GJ8S_1407_MONOMER

281. MNXR61473_i, EC 1.8.1.4
   H(+) + NADH(2-) + a [lipoyl-carrier protein] N6-lipoyl-L-lysine ⇌ a [lipoyl-carrier protein] N6-dihydrolipoyl-L-lysine + NAD(+)  (intracellular)
   Genes: MetaCyc_GJ8S_1407_MONOMER

282. MNXR22918_i, EC 1.8.1.4
   H(+) + NADH(2-) + an [apo BCAA dehydrogenase E2 protein] N6-lipoyl-L-lysine ⇌ an [apo BCAA dehydrogenase E2 protein] N6-dihydrolipoyl-L-lysine + NAD(+)  (intracellular)

283. MNXR24110_i, EC 1.8.1.4
   H(+) + NADH(2-) + a [pyruvate dehydrogenase E2 protein] N6-lipoyl-L-lysine ⇌ a [pyruvate dehydrogenase E2 protein] N6-dihydrolipoyl-L-lysine + NAD(+)  (intracellular)